Organism: Rattus norvegicus
Category: Metabolic

Summary:
A triglyceride (TG, triacylglycerol, TAG, or triacylglyceride) is an ester derived from glycerol and three fatty acids. Triglycerides are the main constituents of body fat in humans and other animals, as well as vegetable fat. They are also present in the blood to enable the bidirectional transference of adipose fat and blood glucose from the liver, and are a major component of human skin oils (Wikipedia). De novo biosynthesis of triglycerides is also known as the phosphatidic acid pathway, and it is mainly associated with the liver and adipose tissue. All membrane-localized enzymes are coloured dark green in the image. First, dihydroxyacetone phosphate (or glycerone phosphate) from glycolysis is used by the cytosolic enzyme glycerol-3-phosphate dehydrogenase [NAD(+)] to synthesize sn-glycerol 3-phosphate. Second, the mitochondrial outer membrane enzyme glycerol-3-phosphate acyltransferase esterifies an acyl-group to the sn-1 position of sn-glycerol 3-phosphate to form 1-acyl-sn-glycerol 3-phosphate (lysophosphatidic acid or LPA). The next three steps are localized to the endoplasmic reticulum membrane. The enzyme 1-acyl-sn-glycerol-3-phosphate acyltransferase converts LPA into phosphatidic acid (1,2-diacyl-sn-glycerol 3-phosphate) by esterifying an acyl-group to the sn-2 position of the glycerol backbone. Next, magnesium-dependent phosphatidate phosphatase catalyzes the conversion of phosphatidic acid into diacylglycerol. Last, the enzyme diacylglycerol O-acyltransferase synthesizes triacylglycerol from diacylglycerol and a fatty acyl-CoA.

Reactions and transport:
1. NADH + Dihydroxyacetone phosphate + Hydrogen Ion => NAD + Glycerol 3-phosphate; catalyst: Glycerol-3-phosphate dehydrogenase [NAD(+)], cytoplasmic (Gpd1l)
2. Isoheneicosanoyl-CoA + Glycerol 3-phosphate => Coenzyme A + LPA(i-21:0/0:0); catalyst: Glycerol-3-phosphate acyltransferase 2, mitochondrial (Gpat2)
3. Transport: LPA(i-21:0/0:0) [Mitochondrial Outer Membrane] => LPA(i-21:0/0:0) [Endoplasmic Reticulum Membrane]
4. Isododecanoyl-CoA + LPA(i-21:0/0:0) => Coenzyme A + PA(i-21:0/i-12:0); catalyst: 1-acylglycerol-3-phosphate O-acyltransferase 1
5. Water + PA(i-21:0/i-12:0) => DG(i-21:0/i-12:0/0:0) + Phosphate; catalyst: Lipin 2
6. DG(i-21:0/i-12:0/0:0) + Isopentadecanoyl-CoA => Coenzyme A + TG(i-21:0/i-12:0/i-15:0); catalyst: Diacylglycerol O-acyltransferase (Dgat1)

Linked pathways:
Glycolysis via Dihydroxyacetone phosphate

Proteins:
Glycerol-3-phosphate dehydrogenase [NAD(+)] (Gpd1l, D3ZAP9); Glycerol-3-phosphate acyltransferase 2, mitochondrial (Gpat2, D3ZI76); 1-acylglycerol-3-phosphate O-acyltransferase 1; Lipin 2; Diacylglycerol O-acyltransferase 1 (Dgat1, Q9ERM3)

Metabolites:
Coenzyme A; DG(i-21:0/i-12:0/0:0); Dihydroxyacetone phosphate; Glycerol 3-phosphate; Hydrogen Ion; Isododecanoyl-CoA; Isoheneicosanoyl-CoA; Isopentadecanoyl-CoA; LPA(i-21:0/0:0); NAD; NADH; PA(i-21:0/i-12:0); Phosphate; TG(i-21:0/i-12:0/i-15:0); Water

Pathway: De Novo Triacylglycerol Biosynthesis TG(i-21:0/i-12:0/i-15:0) (SMP0107718, PW108759)